One subsystem of ecModel (SysBioChalmers/EnzymeConstrained_humanModels), a genome-scale metabolic model of Homo sapiens: 4 reactions and 1 gene.

1. HMR_5156
   261 ATP + 3 glycyl-tRNA(gly) + 348 H2O + 3 L-alanyl-tRNA(ala) + L-arginyl-tRNA(arg) + L-asparaginyl-tRNA(asn) + 13 L-aspartyl-tRNA(asp) + L-cysteinyl-tRNA(cys) + 3 L-glutaminyl-tRNA(gln) + 9 L-glutamyl-tRNA(glu) + L-histidyl-tRNA(his) + 8 L-isoleucyl-tRNA(ile) + 10 L-leucyl-tRNA(leu) + 7 L-lysyl-tRNA(lys) + 5 L-methionyl-tRNA(met) + 3 L-phenylalanyl-tRNA(phe) + 5 L-prolyl-tRNA(pro) + 3 L-seryl-tRNA(ser) + L-threonyl-tRNA(thr) + 4 L-tyrosyl-tRNA(tyr) + 6 L-valyl-tRNA(val) -> 261 ADP + mitoApo-[ACP] + 261 Pi + 3 tRNA(ala) + tRNA(arg) + tRNA(asn) + 13 tRNA(asp) + tRNA(cys) + 3 tRNA(gln) + 9 tRNA(glu) + 3 tRNA(gly) + tRNA(his) + 8 tRNA(ile) + 10 tRNA(leu) + 7 tRNA(lys) + 5 tRNA(met) + 3 tRNA(phe) + 5 tRNA(pro) + 3 tRNA(ser) + tRNA(thr) + 4 tRNA(tyr) + 6 tRNA(val)  (cytosol)

2. HMR_5171
   975 ATP + 28 glycyl-tRNA(gly) + 1300 H2O + 38 L-alanyl-tRNA(ala) + 23 L-arginyl-tRNA(arg) + 5 L-asparaginyl-tRNA(asn) + 14 L-aspartyl-tRNA(asp) + 6 L-cysteinyl-tRNA(cys) + 7 L-glutaminyl-tRNA(gln) + 15 L-glutamyl-tRNA(glu) + 10 L-histidyl-tRNA(his) + 6 L-isoleucyl-tRNA(ile) + 37 L-leucyl-tRNA(leu) + 14 L-lysyl-tRNA(lys) + 14 L-methionyl-tRNA(met) + 10 L-phenylalanyl-tRNA(phe) + 26 L-prolyl-tRNA(pro) + 25 L-seryl-tRNA(ser) + 10 L-threonyl-tRNA(thr) + 3 L-tryptophanyl-tRNA(trp) + 14 L-tyrosyl-tRNA(tyr) + 20 L-valyl-tRNA(val) -> 975 ADP + apocytochrome-C + 975 Pi + 38 tRNA(ala) + 23 tRNA(arg) + 5 tRNA(asn) + 14 tRNA(asp) + 6 tRNA(cys) + 7 tRNA(gln) + 15 tRNA(glu) + 28 tRNA(gly) + 10 tRNA(his) + 6 tRNA(ile) + 37 tRNA(leu) + 14 tRNA(lys) + 14 tRNA(met) + 10 tRNA(phe) + 26 tRNA(pro) + 25 tRNA(ser) + 10 tRNA(thr) + 3 tRNA(trp) + 14 tRNA(tyr) + 20 tRNA(val)  (cytosol)

3. DM_PROTEIN
   [protein] [cytosol] -> [protein] [boundary] Closed in the default model.

4. (No1)
   801 ATP [cytosol] + 11 glycyl-tRNA(gly) [cytosol] + 1068 H2O [cytosol] + 23 L-alanyl-tRNA(ala) [cytosol] + 17 L-arginyl-tRNA(arg) [cytosol] + 5 L-asparaginyl-tRNA(asn) [cytosol] + 16 L-aspartyl-tRNA(asp) [cytosol] + 19 L-glutaminyl-tRNA(gln) [cytosol] + 30 L-glutamyl-tRNA(glu) [cytosol] + 6 L-histidyl-tRNA(his) [cytosol] + 41 L-leucyl-tRNA(leu) [cytosol] + 22 L-lysyl-tRNA(lys) [cytosol] + 4 L-methionyl-tRNA(met) [cytosol] + 8 L-phenylalanyl-tRNA(phe) [cytosol] + 10 L-prolyl-tRNA(pro) [cytosol] + 16 L-seryl-tRNA(ser) [cytosol] + 12 L-threonyl-tRNA(thr) [cytosol] + 5 L-tryptophanyl-tRNA(trp) [cytosol] + 7 L-tyrosyl-tRNA(tyr) [cytosol] + 15 L-valyl-tRNA(val) [cytosol] + 0.049603 prot_P13497 [extracellular] -> 801 ADP [cytosol] + apoA1 [cytosol] + 801 Pi [cytosol] + 23 tRNA(ala) [cytosol] + 17 tRNA(arg) [cytosol] + 5 tRNA(asn) [cytosol] + 16 tRNA(asp) [cytosol] + 19 tRNA(gln) [cytosol] + 30 tRNA(glu) [cytosol] + 11 tRNA(gly) [cytosol] + 6 tRNA(his) [cytosol] + 41 tRNA(leu) [cytosol] + 22 tRNA(lys) [cytosol] + 4 tRNA(met) [cytosol] + 8 tRNA(phe) [cytosol] + 10 tRNA(pro) [cytosol] + 16 tRNA(ser) [cytosol] + 12 tRNA(thr) [cytosol] + 5 tRNA(trp) [cytosol] + 7 tRNA(tyr) [cytosol] + 15 tRNA(val) [cytosol]
   Genes: BMP1

Subsystem: Protein assembly